Generated by homology with MetaCyc database (JunGeng/Microbiota-D3): methylaspartate cycle
Organism: Edwardsiella tarda
6 reactions and 6 genes.

1. fumarase;fumarate hydratase;fumarase C;fumarase A;fumarase B, EC 4.2.1.2
   (S)-malate <-> fumarate + H2O  (system)
   Genes: fumA or WP_005294022.1

2. succinyl-CoA synthetase (ADP-forming);succinate-CoA ligase;Succinyl-CoA ligase;succinyl-CoA ligase, EC 6.2.1.5
   ATP + CoA + succinate <-> ADP + phosphate + succinyl-CoA  (system)
   Genes: sucD

3. malate dehydrogenase;malate dehydrogenase (NAD-linked);malate dehydrogenase (NAD), EC 1.1.1.37
   (S)-malate + NAD+ <-> NADH + oxaloacetate + H+  (system)
   Genes: mdh

4. citrate synthase, EC 2.3.3.16, 2.3.3.1
   acetyl-CoA + oxaloacetate + H2O -> citrate + CoA + H+  (system)
   Genes: K8O98_RS14205

5. citrate hydro-lyase;citrate dehydratase;citrate hydro-lyase (cis-aconitate-forming);aconitase;aconitate hydratase;Cytoplasmic aconitate hydratase
   citrate <-> cis-aconitate + H2O  (system)
   Genes: WP_071990262.1

6. D-threo-isocitrate hydro-lyase (cis-aconitate-forming);aconitate hydratase;aconitase
   cis-aconitate + H2O <-> D-threo-isocitrate  (system)
   Genes: WP_071990262.1

Genes: fumA, WP_005294022.1, K8O98_RS14205, WP_071990262.1, sucD, mdh